One subsystem of Path2Models BMID000000140870, a genome-scale metabolic model of Yersinia pestis (strain D106004): 1 reaction and 1 gene.
The model assigns no subsystems; reactions are grouped by the KEGG pathway of their KEGG reaction, so a group may be only a fragment of its pathway. Arrows are two-way because the pipeline did not curate directions.

- H(+) + NADH(2-) + ethylbenzene + dioxygen ⇌ cis-1,2-dihydro-3-ethylcatechol + NAD(+) in the intracellular. R05440 (EC 1.14.12.-), encoded by YPD4_0755.

Subsystem: Ethylbenzene degradation